AGORA2 Escherichia coli p0305293 8: Tyrosine metabolism
Organism: Escherichia coli p0305293 8
16 reactions and 16 genes.

reaction | equation | compartment | EC | gene rule | PMID
3HPHACOX: 3-Hydroxyphenylacetate,NADH:oxygen oxidoreductase (3-hydroxylating) | 3-Hydroxyphenylacetate + H+ + NADH + O2 -> (3,4-dihydroxyphenyl)acetate + H2O + NAD+ | cytosol | 1.14.13.3 | ECP03052938_RS25800 | -
DHPDO: 3,4-dihydroxyphenylacetate 2,3-dioxygenase | (3,4-dihydroxyphenyl)acetate + O2 -> 5-Carboxymethyl-2-hydroxymuconate semialdehyde + H+ | cytosol | 1.13.11.15 | ECP03052938_RS25830 | -
4C2HM6SADH: 4 carboxy 2 hydroxymuconate 6 semialdehyde dehydrogenase | 5-Carboxymethyl-2-hydroxymuconate semialdehyde + H2O + NAD+ -> 5-Carboxymethyl-2-hydroxymuconate + 2 H+ + NADH | cytosol | 1.1.1.312 | ECP03052938_RS25835 | -
5CM2HMUDI: 5 carboxymethyl 2 hydroxymuconate delta isomerase | 5-Carboxymethyl-2-hydroxymuconate <-> 5-Carboxy-2-oxohept-3-enedioate | cytosol | 5.3.3.10 | ECP03052938_RS25825 | -
5C2O3EDDC: 5 carboxy 2 oxohept 3 enedioate decarboxylation | 5-Carboxy-2-oxohept-3-enedioate + H+ -> 2-Hydroxyhepta-2-4-dienedioate + CO2 | cytosol | 4.1.1.68 | ECP03052938_RS25840 | -
HHDDI: 2-hydroxyhepta-2,4-diene-1,7-dioate isomerase | 2-Hydroxyhepta-2-4-dienedioate <-> 2-Oxohept-3-ene-1,7-dioate | cytosol | 4.1.1.68 | ECP03052938_RS25840 | -
OHEDH: 2-oxo-hept-3-ene-1,7-dioate hydratase | 2-Oxohept-3-ene-1,7-dioate + H2O -> 2,4-Dihydroxyhept-2-enedioate | cytosol | 4.2.1.- | ECP03052938_RS25820 | -
DHEDAA: 2,4-dihydroxyhept-2-ene-1,7-dioic acid aldolase | 2,4-Dihydroxyhept-2-enedioate -> Pyruvate + Succinic semialdehyde | cytosol | 4.1.2.52 | ECP03052938_RS25815 | -
4HP34DHPD: 4-hydroxyphenylacetate,nadh[c]:oxygen oxidoreductase (3-hydroxylating) | 4-hydroxyphenylacetate + H+ + NADH + O2 -> (3,4-dihydroxyphenyl)acetate + H2O + NAD+ | cytosol | 1.14.13.3 | ECP03052938_RS25800 | -
L_AROND: Arogenate dehydrogenase (NAD+) | L-Arogenate + NAD+ <-> CO2 + NADH + L-tyrosine | cytosol | 1.3.1.43 | 1116096.3.3211_10_23.peg | -
2IMZS: 2-iminoacetate synthase | S-Adenosyl-L-methionine + NADPH + L-tyrosine <-> 5-Deoxyadenosine + H+ + Iminoglycine + L-methionine + NADP+ + p-Cresol | cytosol | - | 1116096.3.4726.peg | -
TYRTA: Tyrosine Transaminase | 2-Oxoglutarate + L-tyrosine <-> 3-(4-hydroxyphenyl)pyruvate + L-glutamate | cytosol | 2.6.1.1, 2.6.1.5, 2.6.1.57, 2.6.1.9 | 1116096.3.1383_21.peg or 1116096.3.2599_20.peg or 1116096.3.4798_16.peg or 1116096.3.4971_21.peg | -
34HPPOR: 4-Hydroxyphenylpyruvate:Oxygen Oxidoreductase | 3-(4-hydroxyphenyl)pyruvate + O2 -> CO2 + homogentisate | cytosol | 1.13.11.27 | ECP03052938_RS24965 | -
PPND: prephenate dehydrogenase | NAD+ + Prephenate -> 3-(4-hydroxyphenyl)pyruvate + CO2 + NADH | cytosol | 1.3.1.12 | 1116096.3.3211_10_23.peg | -
PPND2: PrephenateNADP+ oxidoreductase(decarboxylating) | NADP+ + Prephenate -> 3-(4-hydroxyphenyl)pyruvate + CO2 + NADPH | cytosol | 1.3.1.13 | ECP03052938_RS16170 | -
TYROXDAc: Tyramine:Oxygen Oxidoreductase (Deaminating) (Flavin-Containing) (Cytosol) | H2O + O2 + Tyramine -> (4-hydroxyphenyl)acetaldehyde + Hydrogen peroxide + Ammonium | cytosol | 1.4.3.21, 1.4.3.4, 1.4.9.2, 1.4.99.4 | ECP03052938_RS09515 | -